Path2Models BMID000000141418: Porphyrin and chlorophyll metabolism
Organism: Dehalococcoides ethenogenes (strain 195)
25 reactions and 33 genes.
The model assigns no subsystems; reactions are grouped by the KEGG pathway of their KEGG reaction, so a group may be only a fragment of its pathway. Arrows are two-way because the pipeline did not curate directions.

reaction | equation | compartment | EC | gene rule | PMID
ATP:cob(I)yrinic acid-a,c-diamide Cobeta-adenosyltransferase | H(+) + ATP + Cob(I)yrinate a,c diamide <-> adenosylcob(III)yrinate a,c-diamide + triphosphate(4-) | intracellular | 2.5.1.17 | DET_RS01395 or DET_RS05890 or DET_RS06310 | -
R05225 | 4 H(+) + 4 ADP + adenosylcobyrate + 4 L-glutamate + 4 phosphate <-> adenosylcob(III)yrinate a,c-diamide + 4 H2O + 4 ATP + 4 L-glutamine zwitterion | intracellular | 6.3.5.10 | DET_RS04875 or MetaCyc_GJNF_937_MONOMER | -
R05224 | 2 H2O + 2 ATP + 2 L-glutamine zwitterion + hydrogenobyrinate <-> 2 H(+) + 2 ADP + 2 L-glutamate + 2 phosphate + hydrogenobyrinate a,c-diamide | intracellular | 6.3.5.9 | DET_RS00740 or MetaCyc_GJNF_128_MONOMER | -
L-glutamate:tRNA(Glu) ligase (AMP-forming) | ATP + L-glutamate + tRNA(Glu) <-> diphosphate(3-) + AMP + L-glutamyl-tRNA(Glu) | intracellular | 6.1.1.17, 6.1.1.24 | gltX or MetaCyc_GJNF_1366_MONOMER | -
R05222 | H(+) + GTP + adenosylcobinamide phosphate(1-) <-> diphosphate(3-) + adenosylcobinamide-GDP | intracellular | 2.7.7.62 | cobU or cobU or MetaCyc_GJNF_661_MONOMER or MetaCyc_GJNF_695_MONOMER | -
R05223 | H(+) + GMP(3-) + adenosylcobalamin <-> adenosylcobinamide-GDP + alpha-ribazole | intracellular | 2.7.8.26 | cobS or cobS or MetaCyc_GJNF_659_MONOMER or MetaCyc_GJNF_693_MONOMER | -
R04594 | alpha-ribazole + phosphate <-> alpha-ribazole 5'-phosphate(2-) + H2O | intracellular | 3.1.3.73 | cobC or cobC or MetaCyc_GJNF_660_MONOMER or MetaCyc_GJNF_694_MONOMER | -
Nicotinate-nucleotide:dimethylbenzimidazole phospho-D-ribosyltransferase | H(+) + alpha-ribazole 5'-phosphate(2-) + nicotinate <-> 5,6-dimethylbenzimidazole + nicotinate beta-D-ribonucleotide | intracellular | 2.4.2.21 | cobT or cobT or MetaCyc_GJNF_658_MONOMER or MetaCyc_GJNF_692_MONOMER | -
cobyrinate:L-glutamine amido-ligase (ADP-forming) | 2 H(+) + 2 ADP + 2 L-glutamate + 2 phosphate + cob(II)yrinic acid a,c diamide(4-) <-> cob(II)yrinate(6-) + 2 H2O + 2 ATP + 2 L-glutamine zwitterion | intracellular | 6.3.5.11 | DET_RS00740 | -
hydrogenobyrinic-acid-a,c-diamide:cobalt cobalt-ligase (ADP-forming) | H2O + ATP + Co(2+) + hydrogenobyrinate a,c-diamide <-> 3 H(+) + ADP + phosphate + cob(II)yrinic acid a,c diamide(4-) | intracellular | 6.6.1.2 | - | -
ATP:cobinamide Cobeta-adenosyltransferase | H(+) + cob(I)inamide + ATP <-> triphosphate(4-) + adenosylcobinamide | intracellular | 2.5.1.17 | DET_RS01395 or DET_RS05890 or DET_RS06310 or MetaCyc_GJNF_245_MONOMER or MetaCyc_GJNF_1140_MONOMER or MetaCyc_GJNF_1225_MONOMER | -
R05221 | H(+) + ADP + adenosylcobinamide phosphate(1-) <-> ATP + adenosylcobinamide | intracellular | 2.7.1.156 | cobU or cobU or MetaCyc_GJNF_661_MONOMER or MetaCyc_GJNF_695_MONOMER | -
R06558 | H(+) + GTP + adenosylcobinamide <-> H(+) + GDP(2-) + adenosylcobinamide phosphate(1-) | intracellular | 2.7.1.156 | cobU or cobU | -
adenosylcobyric acid:(R)-1-aminopropan-2-yl phosphate ligase | H(+) + ADP + adenosylcobinamide phosphate(1-) + phosphate <-> (R)-1-ammoniopropan-2-yl phosphate(1-) + ATP + adenosylcobyrate | intracellular | 6.3.1.10 | DET_RS03445 or DET_RS03605 or cbiB or MetaCyc_GJNF_689_MONOMER | -
adenosylcobyric acid:(R)-1-aminopropan-2-ol ligase (ADP-forming) | H(+) + adenosylcobinamide + ADP + phosphate <-> (2R)-2-hydroxypropylammonium + ATP + adenosylcobyrate | intracellular | 6.3.1.10 | DET_RS03445 or DET_RS03605 or cbiB | -
adenosylcobinamide amidohydrolase | H2O + adenosylcobinamide <-> (2R)-2-hydroxypropylammonium + adenosylcobyrate | intracellular | 3.5.1.90 | DET_RS03445 or DET_RS03605 or cbiB | -
ATP:cob(I)alamin Co-beta-adenosyltransferase | H(+) + ATP + cob(I)alamin <-> triphosphate(4-) + adenosylcobalamin | intracellular | 2.5.1.17 | MetaCyc_GJNF_245_MONOMER or MetaCyc_GJNF_1140_MONOMER or MetaCyc_GJNF_1225_MONOMER | -
Uroporphyrinogen-III carboxy-lyase | 4 H(+) + uroporphyrinogen III(8-) <-> 4 CO(2) + coproporphyrinogen III(4-) | intracellular | 4.1.1.37 | - | -
coproporphyrinogen-III:S-adenosyl-L-methionine oxidoreductase(decarboxylating) | 2 CO(2) + 2 5'-deoxyadenosine + protoporphyrinogen(2-) + 2 L-methionine zwitterion <-> 2 S-adenosyl-L-methionine + coproporphyrinogen III(4-) | intracellular | 1.3.99.22 | hemW or MetaCyc_GJNF_859_MONOMER | -
R07774 | CO(2) + S-adenosyl-L-homocysteine + cobalt-precorrin-7 <-> S-adenosyl-L-methionine + cobalt-dihydro-precorrin 6 | intracellular | 2.1.1.- | DET_RS01360 or DET_RS01720 | -
S-Adenosyl-L-methionine:1-precorrin-6Y C5,15-methyltransferase (C-12-decarboxylating) | 2 H(+) + CO(2) + precorrin-8X(7-) + 2 S-adenosyl-L-homocysteine <-> 2 S-adenosyl-L-methionine + precorrin-6B | intracellular | 2.1.1.132 | MetaCyc_GJNF_296_MONOMER | -
S-adenosyl-L-methionine:precorrin-4 C11 methyltransferase | H(+) + precorrin-5(8-) + S-adenosyl-L-homocysteine <-> precorrin-4(8-) + S-adenosyl-L-methionine | intracellular | 2.1.1.133 | - | -
Coproporphyrinogen:oxygen oxidoreductase(decarboxylating) | 2 H(+) + dioxygen + coproporphyrinogen III(4-) <-> 2 CO(2) + 2 H2O + protoporphyrinogen(2-) | intracellular | 1.3.3.3 | hemW | -
protoheme ferro-lyase (protoporphyrin-forming) | 2 H(+) + heme b <-> Fe(2+) + Protoporphyrin | intracellular | 4.99.1.1 | - | -
Precorrin 8X 11,12-methylmutase | H(+) + precorrin-8X(7-) <-> hydrogenobyrinate | intracellular | 5.4.1.2 | - | -